One subsystem of Mada106 (Talon-Jost/SynCom), a genome-scale metabolic model of an organism or community that the file does not name: 21 reactions and 8 genes.

1. Acetyl-CoA:acetyl-CoA C-acetyltransferase, EC 2.3.1.16, 2.3.1.9
   2 Acetyl-CoA ⇌ CoA + Acetoacetyl-CoA  (cytosol)
   Genes: gnl_DSMZ_unitig_0_quiver_consensus_106268_105099 or gnl_DSMZ_unitig_0_quiver_consensus_1413812_1412655 or gnl_DSMZ_unitig_0_quiver_consensus_1456255_1457439 or gnl_DSMZ_unitig_0_quiver_consensus_39862_41064 or gnl_DSMZ_unitig_0_quiver_consensus_507328_508515
   KEGG R00238; MetaNetX MNXR95194

2. (S)-3-Hydroxybutanoyl-CoA:NAD+ oxidoreductase, EC 1.1.1.35
   NAD + (S)-3-Hydroxybutyryl-CoA ⇌ H+ + NADH + Acetoacetyl-CoA  (cytosol)
   Genes: gnl_DSMZ_unitig_0_quiver_consensus_41105_43258
   KEGG R01975; MetaNetX MNXR100541

3. butanoyl-CoA:acetyl-CoA C-butanoyltransferase, EC 2.3.1.9, 2.3.1.16
   Acetyl-CoA + Butyryl-CoA ⇌ CoA + 3-Oxohexanoyl-CoA  (cytosol)
   Genes: gnl_DSMZ_unitig_0_quiver_consensus_1456255_1457514 or gnl_DSMZ_unitig_0_quiver_consensus_2229361_2230407
   KEGG R01177; MetaNetX MNXR95196

4. (S)-Hydroxyhexanoyl-CoA:NAD+ oxidoreductase, EC 1.1.1.35
   NAD + (S)-Hydroxyhexanoyl-CoA ⇌ H+ + NADH + 3-Oxohexanoyl-CoA  (cytosol)
   Genes: gnl_DSMZ_unitig_0_quiver_consensus_41105_43258
   KEGG R04748; MetaNetX MNXR100543

5. (S)-3-Hydroxyhexadecanoyl-CoA:NAD+ oxidoreductase, EC 1.1.1.35
   NAD + (S)-3-Hydroxyhexadecanoyl-CoA ⇌ H+ + NADH + 3-Oxopalmitoyl-CoA  (cytosol)
   Genes: gnl_DSMZ_unitig_0_quiver_consensus_41105_43258
   KEGG R04737; MetaNetX MNXR100548

6. (S)-3-Hydroxydodecanoyl-CoA:NAD+ oxidoreductase, EC 1.1.1.35
   NAD + (S)-3-Hydroxydodecanoyl-CoA ⇌ H+ + NADH + 3-Oxododecanoyl-CoA  (cytosol)
   Genes: gnl_DSMZ_unitig_0_quiver_consensus_41105_43258
   KEGG R04741; MetaNetX MNXR100546

7. (S)-Hydroxydecanoyl-CoA:NAD+ oxidoreductase, EC 1.1.1.35
   NAD + (S)-Hydroxydecanoyl-CoA ⇌ H+ + NADH + 3-Oxodecanoyl-CoA  (cytosol)
   Genes: gnl_DSMZ_unitig_0_quiver_consensus_41105_43258
   KEGG R04743; MetaNetX MNXR100545

8. (S)-Hydroxyoctanoyl-CoA:NAD+ oxidoreductase, EC 1.1.1.35
   NAD + (S)-Hydroxyoctanoyl-CoA ⇌ H+ + NADH + 3-Oxooctanoyl-CoA  (cytosol)
   Genes: gnl_DSMZ_unitig_0_quiver_consensus_41105_43258
   KEGG R04745; MetaNetX MNXR100544

9. 3alpha,7alpha,24-trihydroxy-5beta-cholestanoyl-CoA:NAD+ oxidoreductase, EC 1.1.1.35
   NAD + 3alpha,7alpha,24-Trihydroxy-5beta-cholestanoyl-CoA ⇌ H+ + NADH + 3alpha,7alpha-Dihydroxy-5beta-24-oxocholestanoyl-CoA  (cytosol)
   Genes: gnl_DSMZ_unitig_0_quiver_consensus_41105_43258
   KEGG R04810; MetaNetX MNXR109134

10. 3alpha,7alpha,12alpha,24-tetrahydroxy-5beta-cholestanoyl-CoA:NAD+ oxidoreductase, EC 1.1.1.35
   NAD + 3alpha,7alpha,12alpha,24-Tetrahydroxy-5beta-cholestanoyl-CoA ⇌ H+ + NADH + 3alpha,7alpha,12alpha-Trihydroxy-5beta-24-oxocholestanoyl-CoA  (cytosol)
   Genes: gnl_DSMZ_unitig_0_quiver_consensus_41105_43258
   KEGG R04812; MetaNetX MNXR109136

11. 3alpha,7alpha,12alpha,24-tetrahydroxy-5beta-cholestanoyl-CoA:NAD+ oxidoreductase, EC 1.1.1.35
   NAD + (24R,25R)-3alpha,7alpha,12alpha,24-Tetrahydroxy-5beta-cholestan-26- oyl-CoA ⇌ H+ + NADH + 3alpha,7alpha,12alpha-Trihydroxy-5beta-24-oxocholestanoyl-CoA  (cytosol)
   Genes: gnl_DSMZ_unitig_0_quiver_consensus_41105_43258

12. (3S)-3-Hydroxyacyl-CoA:NAD+ oxidoreductase, EC 1.1.1.35
   NAD + (Hydroxymethylphenyl)succinyl-CoA ⇌ H+ + NADH + Benzoylsuccinyl-CoA  (cytosol)
   Genes: gnl_DSMZ_unitig_0_quiver_consensus_41105_43258
   KEGG R05575; MetaNetX MNXR109693

13. (S)-3-hydroxyacyl-CoA:NAD+ oxidoreductase, EC 1.1.1.35
   H+ + NADH + 3-Oxoadipyl-CoA → NAD + (3S)-3-Hydroxyadipyl-CoA  (cytosol)
   Genes: gnl_DSMZ_unitig_0_quiver_consensus_41105_43258
   KEGG R06941; MetaNetX MNXR100555

14. (3S)-3-Hydroxyacyl-CoA:NAD+ oxidoreductase, EC 1.1.1.35
   NAD + (S)-3-Hydroxyacyl-CoA ⇌ H+ + NADH + 3-Oxoacyl-CoA  (cytosol)
   Genes: gnl_DSMZ_unitig_0_quiver_consensus_41105_43258
   KEGG R01778; MetaNetX MNXR100551

15. (S)-3-Hydroxytetradecanoyl-CoA:NAD+ oxidoreductase, EC 1.1.1.35
   H+ + NADH + 3-Oxotetradecanoyl-CoA → NAD + (S)-3-Hydroxytetradecanoyl-CoA  (cytosol)
   Genes: gnl_DSMZ_unitig_0_quiver_consensus_41105_43258
   KEGG R04739; MetaNetX MNXR100547

16. rxn07680, EC 1.1.1.35
   NAD + 3-Hydroxy-OPC8-CoA ⇌ H+ + NADH + 3-Oxo-OPC8-CoA  (cytosol)
   Genes: gnl_DSMZ_unitig_0_quiver_consensus_41105_43258
   KEGG R07890; MetaNetX MNXR111473

17. rxn07684, EC 1.1.1.35
   NAD + 3-Hydroxy-OPC6-CoA ⇌ H+ + NADH + 3-Oxo-OPC6-CoA  (cytosol)
   Genes: gnl_DSMZ_unitig_0_quiver_consensus_41105_43258
   KEGG R07894; MetaNetX MNXR111477

18. rxn07688, EC 1.1.1.35
   NAD + 3-Hydroxy-OPC4-CoA ⇌ H+ + NADH + 3-Oxo-OPC4-CoA  (cytosol)
   Genes: gnl_DSMZ_unitig_0_quiver_consensus_41105_43258
   KEGG R07898; MetaNetX MNXR111481

19. 3-hydroxy-5-methylhex-4-enoyl-CoA:NAD+ oxidoreductase, EC 1.1.1.35
   NAD + 3-Hydroxy-5-methylhex-4-enoyl-CoA ⇌ H+ + NADH + 5-Methyl-3-oxo-4-hexenoyl-CoA  (cytosol)
   Genes: gnl_DSMZ_unitig_0_quiver_consensus_41105_43258
   KEGG R08094; MetaNetX MNXR111673

20. 3-hydroxyacyl-CoA dehydrogenase (3-oxooctadecanoyl-CoA), EC 1.1.1.35
   NAD + (S)-3-Hydroxyoctadecanoyl-CoA → H+ + NADH + 3-Oxostearoyl-CoA  (cytosol)
   Genes: gnl_DSMZ_unitig_0_quiver_consensus_41105_43258

21. 3-Hydroxy-2-methylpropanoate:NAD+ oxidoreductase, EC 1.1.1.35
   NAD + (2R)-3-hydroxy-2-methylpropanoate ⇌ H+ + NADH + (2S)-2-methyl-3-oxopropanoate  (cytosol)
   Genes: gnl_DSMZ_unitig_0_quiver_consensus_41105_43258

Genes: gnl_DSMZ_unitig_0_quiver_consensus_106268_105099, gnl_DSMZ_unitig_0_quiver_consensus_1413812_1412655, gnl_DSMZ_unitig_0_quiver_consensus_1456255_1457439, gnl_DSMZ_unitig_0_quiver_consensus_39862_41064, gnl_DSMZ_unitig_0_quiver_consensus_507328_508515, gnl_DSMZ_unitig_0_quiver_consensus_1456255_1457514, gnl_DSMZ_unitig_0_quiver_consensus_2229361_2230407, gnl_DSMZ_unitig_0_quiver_consensus_41105_43258

Subsystem: 2-methylpropene degradation